NM10 (wtscott31/megasphaera-mjr8396c-gem): L-lysine biosynthesis II
Organism: an organism or community that the file does not name
8 reactions and 6 genes.

1. ATP:L-aspartate 4-phosphotransferase, EC 2.7.2.4
   ATP + L-Aspartate <-> ADP + 4-Phospho-L-aspartate  (cytosol)
   Genes: APHY01000035_1_81

2. L-Aspartate-4-semialdehyde:NADP+ oxidoreductase (phosphorylating), EC 1.2.1.11
   Phosphate + NADP + L-Aspartate4-semialdehyde <-> H+ + NADPH + 4-Phospho-L-aspartate  (cytosol)
   Genes: APHY01000020_1_36

3. L-Aspartate-4-semialdehyde hydro-lyase (adding pyruvate and cyclizing), EC 4.3.3.7
   Pyruvate + L-Aspartate4-semialdehyde -> H+ + H2O + (2S,4S)-4-Hydroxy-2,3,4,5-tetrahydrodipicolinate  (cytosol)
   Genes: APHY01000020_1_37

4. 2,3,4,5-Tetrahydrodipicolinate:NAD+ oxidoreductase, EC 1.17.1.8
   H+ + NADH + (2S,4S)-4-Hydroxy-2,3,4,5-tetrahydrodipicolinate -> H2O + NAD + tetrahydrodipicolinate  (cytosol)
   Genes: APHY01000020_1_35

5. 2,3,4,5-Tetrahydrodipicolinate:NADP+ oxidoreductase, EC 1.17.1.8
   H+ + NADPH + (2S,4S)-4-Hydroxy-2,3,4,5-tetrahydrodipicolinate -> H2O + NADP + tetrahydrodipicolinate  (cytosol)
   Genes: APHY01000020_1_35

6. N6-Acetyl-LL-2,6-diaminoheptanedioate amidohydrolase, EC 3.5.1.47
   H2O + N-acetyl-LL-2,6-diaminopimelate -> Acetate + LL-2,6-Diaminopimelate  (cytosol)
   Genes: APHY01000039_1_4

7. LL-2,6-Diaminoheptanedioate 2-epimerase, EC 5.1.1.7
   LL-2,6-Diaminopimelate <-> meso-2,6-Diaminopimelate  (cytosol)
   Genes: APHY01000005_1_8

8. meso-2,6-diaminoheptanedioate carboxy-lyase (L-lysine-forming), EC 4.1.1.20
   H+ + meso-2,6-Diaminopimelate -> CO2 + L-Lysine  (cytosol)

Genes: APHY01000035_1_81, APHY01000020_1_36, APHY01000020_1_37, APHY01000039_1_4, APHY01000005_1_8, APHY01000020_1_35